One subsystem of AGORA2 Campylobacter coli RM2228, a genome-scale metabolic model of Campylobacter coli RM2228, version 2.01: 11 reactions and 14 genes.

reaction | equation | compartment | EC | gene rule | PMID
adenylsuccinate lyase | N6-(1,2-Dicarboxyethyl)-AMP <-> AMP + Fumarate | cytosol | 4.3.2.2 | (WP_002779069.1 or CCO_RS07035 or CCO_RS07240 or purB [WP_002779145.1] or purB [WP_002779897.1]) or (CCO_RS07035 or WP_002779069.1 or purB [WP_002779145.1] or CCO_RS07240 or purB [WP_002779897.1]) | -
adenylosuccinate lyase | (S)-2-[5-Amino-1-(5-phospho-D-ribosyl)imidazole-4-carboxamido]succinate <-> 5-Amino-1-(5-Phospho-D-ribosyl)imidazole-4-carboxamide + Fumarate | cytosol | 4.3.2.2 | (purB [WP_002779145.1] or CCO_RS07240 or CCO_RS07035 or WP_002779069.1 or purB [WP_002779897.1]) or (WP_002779069.1 or CCO_RS07035 or CCO_RS07240 or purB [WP_002779145.1] or purB [WP_002779897.1]) | -
Phosphoribosylaminoimidazolecarboxamide Formyltransferase | 10-Formyltetrahydrofolate + 5-Amino-1-(5-Phospho-D-ribosyl)imidazole-4-carboxamide <-> 5-Formamido-1-(5-phospho-D-ribosyl)imidazole-4-carboxamide + 5,6,7,8-Tetrahydrofolate | cytosol | 2.1.2.3 | 306254.7.61_12.peg | -
IMP Cyclohydrolase | Water + IMP <-> 5-Formamido-1-(5-phospho-D-ribosyl)imidazole-4-carboxamide | cytosol | 2.1.2.3, 3.5.4.10 | 306254.7.61_12.peg | -
Glutamine Phosphoribosyldiphosphate Amidotransferase | L-glutamine + Water + 5-Phospho-alpha-D-ribose 1-diphosphate -> L-glutamate + Diphosphate + 5-Phospho-beta-D-ribosylamine | cytosol | 2.4.2.14 | 306254.7.781.peg | -
phosphoribosylglycinamide synthetase | ATP + Glycine + 5-Phospho-beta-D-ribosylamine -> ADP + N1-(5-Phospho-D-ribosyl)glycinamide + proton + hydrogenphosphate | cytosol | 6.3.4.13 | 306254.7.531.peg | -
phosphoribosylglycinamide formyltransferase, irreversible | 10-Formyltetrahydrofolate + N1-(5-Phospho-D-ribosyl)glycinamide -> N2-Formyl-N1-(5-phospho-D-ribosyl)glycinamide + proton + 5,6,7,8-Tetrahydrofolate | cytosol | 2.1.2.2 | 306254.7.1132_3.peg | -
Phosphoribosylformylglycinamidine Synthase | ATP + N2-Formyl-N1-(5-phospho-D-ribosyl)glycinamide + L-glutamine + Water -> ADP + 2-(Formamido)-N1-(5-phospho-D-ribosyl)acetamidine + L-glutamate + proton + hydrogenphosphate | cytosol | 6.3.5.3 | 306254.7.379_6.peg or 306254.7.380_7.peg or 306254.7.63_5.peg | -
phosphoribosylaminoimidazole synthase | ATP + 2-(Formamido)-N1-(5-phospho-D-ribosyl)acetamidine -> ADP + 5-amino-1-(5-phospho-D-ribosyl)imidazole + 2 proton + hydrogenphosphate | cytosol | 6.3.3.1 | 306254.7.1676_8.peg | -
Phosphoribosylaminoimidazole carboxylase | 5-amino-1-(5-phospho-D-ribosyl)imidazole + ATP + Bicarbonate -> 5-amino-1-(5-phospho-D-ribosyl)imidazole-4-carboxylate + ADP + proton + hydrogenphosphate | cytosol | 4.1.1.21 | 306254.7.227_22.peg | -
phosphoribosylaminoimidazolesuccinocarboxamide synthase | 5-amino-1-(5-phospho-D-ribosyl)imidazole-4-carboxylate + L-aspartate + ATP -> (S)-2-[5-Amino-1-(5-phospho-D-ribosyl)imidazole-4-carboxamido]succinate + ADP + proton + hydrogenphosphate | cytosol | 6.3.2.6 | 306254.7.381_10.peg | -

Subsystem: Purine synthesis